Clostridium_sp_L2_50_kbase_refined (hzauzqy/Exogenous-Nutrients): Biotin metabolism
Organism: an organism or community that the file does not name
3 reactions and 1 gene.

1. biotin-[acetyl-CoA-carboxylase] ligase, irreversible (BACCLi)
   Biotinyl-5-AMP + Diphosphate → ATP + Biotin + H+  (cytosol)
   Genes: Clostridium_sp._L2-50.fna_assembly.RAST.CDS.1465

2. Holocarboxylase Synthestase (Biotin Protein Ligase) (BTNPL)
   Apocarboxylase (Lys residue) + Biotinyl-5-AMP → AMP + Holocarboxylase (biotin covalent bound to Lys residue of apoC) + H+  (cytosol)
   Genes: Clostridium_sp._L2-50.fna_assembly.RAST.CDS.1465

3. biotin-carboxyl-carrier-protein:carbon-dioxide ligase (ADP-forming) (BTNCLi)
   Holocarboxylase (biotin covalent bound to Lys residue of apoC) + ATP + Bicarbonate → ADP + Carboxybiotin-carboxyl-carrier protein + H+ + phosphate  (cytosol)
   Genes: Clostridium_sp._L2-50.fna_assembly.RAST.CDS.1465